Nitrogen metabolism in Turicibacter sanguinis
Subsystem of 154288.0 (lanl/friendlyNets), a genome-scale metabolic model of Turicibacter sanguinis. It holds 4 reactions and 4 genes.
The model file names no subsystems; reactions are grouped by the subsystem or pathway that their identifiers have in BiGG, VMH, KEGG or MetaCyc, so a group may be only a fragment of its pathway.

1. ammonium-hydroxide:NADP+ oxidoreductase, EC 1.6.6.-, 1.7.1.15, 1.7.1.4
   Nitrite + 3 NADH + 5 H+ → 2 H2O + 3 NAD + NH3  (cytosol)
   Genes: QJS19739.1 or QJS19740.1 or QJS19741.1

2. ammonia:NAD+ oxidoreductase, EC 1.7.1.10, 1.7.99.1
   H2O + NAD + NH3 ⇌ Hydroxylamine + NADH + 2 H+  (cytosol)
   Genes: QJS20245.1

3. Nitrite reductase (NAD(P)H), EC 1.7.1.4
   3 NADPH + 5 H+ + Nitrite → 2 H2O + 3 NADP + NH3  (cytosol)
   Genes: QJS19740.1 or QJS19741.1

4. carbamate hydro-lyase, EC 3.5.1.110, 4.2.1.104
   Carbamate + 2 H+ → CO2 + NH3  (cytosol)